One subsystem of iJL197 (jclachance/iJL208), a genome-scale metabolic model of an organism or community that the file does not name: 5 reactions and 4 genes.

1. Acyl-(acyl carrier protein):phosphate acyltransferase (C18:0)
   H+ + Octadecanoyl-ACP (n-C18:0ACP) + Phosphate => acyl carrier protein + Octadecanoyl-phosphate (n-C18:0)  (cytosol)
   Genes: plsX

2. Acyl-phosphate:glycerol-3-phosphate acyltransferase (C18:0)
   Glycerol 3-phosphate + Octadecanoyl-phosphate (n-C18:0) => 1-octadecanoyl-sn-glycerol 3-phosphate + H+ + Phosphate  (cytosol)
   Genes: ygiH

3. 1-octadecanoyl-sn-glycerol 3-phosphate O-acyltransferase (n-C18:0), EC 2.3.1.51
   1-octadecanoyl-sn-glycerol 3-phosphate + Octadecanoyl-ACP (n-C18:0ACP) => acyl carrier protein + 1,2-dioctadecanoyl-sn-glycerol 3-phosphate/Phosphatidic acid  (cytosol)
   Genes: Mfl382

4. Phosphatidate phosphatase
   H2O + 1,2-dioctadecanoyl-sn-glycerol 3-phosphate/Phosphatidic acid <=> 1,2-Diacyl-sn-glycerol + Phosphate  (cytosol)

5. NAD-dependent glycerol-3-phosphate dehydrogenase, EC 1.1.1.8, 1.1.1.94
   Glycerol 3-phosphate + Nicotinamide adenine dinucleotide <=> Dihydroxyacetone phosphate + H+ + Nicotinamide adenine dinucleotide - reduced  (cytosol)
   Genes: gpsA

Genes: plsX, Mfl382, ygiH, gpsA

Subsystem: Glycerophospholipid Metabolism